# Glycolysis / Gluconeogenesis - Neisseria meningitidis 510612 (serogroup A)
KEGG pathway nmx00010
Organism: Neisseria meningitidis 510612 (serogroup A) (Prokaryotes > Bacteria > Betaproteobacteria > Neisseria)
The steps and any description are KEGG's general ones. This genome's genes are matched to them by orthology.
Only part of this genome's gene assignments is listed here.
Class: Metabolism > Carbohydrate metabolism

Glycolysis, core module involving three-carbon compounds (module M00002, complete in this genome):
(1) Glycerone phosphate <=> D-Glyceraldehyde 3-phosphate. D-Glyceraldehyde 3-phosphate <=> Glycerone phosphate (R01015, EC 5.3.1.1). Catalysed by triosephosphate isomerase (TIM): tpiA (NMA510612_0626).
(2) D-Glyceraldehyde 3-phosphate <=> 3-Phospho-D-glyceroyl phosphate. D-Glyceraldehyde 3-phosphate + Orthophosphate + NAD+ <=> 3-Phospho-D-glyceroyl phosphate + NADH + H+ (R01061, EC 1.2.1.12). Catalysed by glyceraldehyde 3-phosphate dehydrogenase (phosphorylating): gapA (NMA510612_0078), gapC (NMA510612_0268).
(3) 3-Phospho-D-glyceroyl phosphate <=> 3-Phospho-D-glycerate. ATP + 3-Phospho-D-glycerate <=> ADP + 3-Phospho-D-glyceroyl phosphate (R01512, EC 2.7.2.3). Catalysed by phosphoglycerate kinase: pgk (NMA510612_0281).
(4) 3-Phospho-D-glycerate <=> 2-Phospho-D-glycerate. 2-Phospho-D-glycerate <=> 3-Phospho-D-glycerate (R01518, EC 5.4.2.11). Catalysed by 2,3-bisphosphoglycerate-dependent phosphoglycerate mutase: gpmA (NMA510612_2025).
(5) 2-Phospho-D-glycerate <=> Phosphoenolpyruvate. 2-Phospho-D-glycerate <=> Phosphoenolpyruvate + H2O (R00658, EC 4.2.1.11). Catalysed by enolase 1/2/3: eno (NMA510612_1655).
(6) Phosphoenolpyruvate => Pyruvate. ATP + Pyruvate <=> ADP + Phosphoenolpyruvate (R00200, EC 2.7.1.40). Catalysed by pyruvate kinase: pykA (NMA510612_0188).

Pyruvate oxidation, pyruvate => acetyl-CoA (module M00307, complete in this genome):
(1) Pyruvate + Thiamin diphosphate => 2-(alpha-Hydroxyethyl)thiamine diphosphate. Pyruvate + Thiamin diphosphate <=> 2-(alpha-Hydroxyethyl)thiamine diphosphate + CO2 (R00014, EC 1.2.4.1). Catalysed by pyruvate dehydrogenase E1 component: aceE (NMA510612_1721).
(2) 2-(alpha-Hydroxyethyl)thiamine diphosphate + Enzyme N6-(lipoyl)lysine <=> [Dihydrolipoyllysine-residue acetyltransferase] S-acetyldihydrolipoyllysine + Thiamin diphosphate (R03270, EC 1.2.4.1). Catalysed by pyruvate dehydrogenase E1 component: aceE.
(3) [Dihydrolipoyllysine-residue acetyltransferase] S-acetyldihydrolipoyllysine <=> Acetyl-CoA + Enzyme N6-(dihydrolipoyl)lysine. Acetyl-CoA + Enzyme N6-(dihydrolipoyl)lysine <=> CoA + [Dihydrolipoyllysine-residue acetyltransferase] S-acetyldihydrolipoyllysine (R02569, EC 2.3.1.12). Catalysed by pyruvate dehydrogenase E2 component (dihydrolipoyllysine-residue acetyltransferase): aceF (NMA510612_1722).
* Alternative to steps 1-3: Pyruvate => Acetyl-CoA. Pyruvate + CoA + NAD+ <=> Acetyl-CoA + CO2 + NADH + H+ (R00209, EC 1.2.1.104). Catalysed by pyruvate dehydrogenase E1 component: aceE; dihydrolipoyl dehydrogenase: lpdA2 (NMA510612_1276), lpdA1 (NMA510612_1287), lpdA (NMA510612_1723); pyruvate dehydrogenase E2 component (dihydrolipoyllysine-residue acetyltransferase): aceF.
(4) Enzyme N6-(dihydrolipoyl)lysine <=> Enzyme N6-(lipoyl)lysine. Enzyme N6-(dihydrolipoyl)lysine + NAD+ <=> Enzyme N6-(lipoyl)lysine + NADH + H+ (R07618, EC 1.8.1.4). Catalysed by dihydrolipoyl dehydrogenase: lpdA2, lpdA1, lpdA.

Glycolysis (Embden-Meyerhof pathway), glucose => pyruvate (module M00001, partly present):
(1) alpha-D-Glucose => alpha-D-Glucose 6-phosphate. ATP + alpha-D-Glucose <=> ADP + alpha-D-Glucose 6-phosphate (R01786, EC 2.7.1.2). Catalysed by glucokinase: glk (NMA510612_1782).
(2) alpha-D-Glucose 6-phosphate <=> D-Fructose 6-phosphate (R13199, EC 5.3.1.9). Catalysed by glucose-6-phosphate isomerase: pgi1 (NMA510612_1780), pgi2 (NMA510612_2442).
(3) D-Fructose 6-phosphate => D-Fructose 1,6-bisphosphate. Reaction R00756 or R05805.
(4) D-Fructose 1,6-bisphosphate <=> Glycerone phosphate + D-Glyceraldehyde 3-phosphate (R01068, EC 4.1.2.13). Catalysed by fructose-bisphosphate aldolase, class II: fba (NMA510612_0647).
(5) Glycerone phosphate <=> D-Glyceraldehyde 3-phosphate. Reaction R01015 (tpiA), as in step 1 of module M00002.
(6) D-Glyceraldehyde 3-phosphate <=> 3-Phospho-D-glyceroyl phosphate. Reaction R01061 (gapA, gapC), as in step 2 of module M00002.
(7) 3-Phospho-D-glyceroyl phosphate <=> 3-Phospho-D-glycerate. Reaction R01512 (pgk), as in step 3 of module M00002.
(8) 3-Phospho-D-glycerate <=> 2-Phospho-D-glycerate. Reaction R01518 (gpmA), as in step 4 of module M00002.
(9) 2-Phospho-D-glycerate <=> Phosphoenolpyruvate. Reaction R00658 (eno), as in step 5 of module M00002.
(10) Phosphoenolpyruvate => Pyruvate. Reaction R00200 (pykA), as in step 6 of module M00002.

Further reactions:
* D-Fructose 1,6-bisphosphate => D-Fructose 6-phosphate. D-Fructose 1,6-bisphosphate + H2O <=> D-Fructose 6-phosphate + Orthophosphate (R00762, EC 3.1.3.11). Catalysed by fructose-1,6-bisphosphatase I: fbp (NMA510612_1398).
* alpha-D-Glucose <=> beta-D-Glucose (R01602, EC 5.1.3.3). Catalysed by aldose 1-epimerase: galM (NMA510612_2368).
* beta-D-Glucose => beta-D-Glucose 6-phosphate. ATP + beta-D-Glucose <=> ADP + beta-D-Glucose 6-phosphate (R01600, EC 2.7.1.2). Catalysed by glucokinase: glk.
* alpha-D-Glucose 6-phosphate <=> beta-D-Glucose 6-phosphate (R02739, EC 5.3.1.9). Catalysed by glucose-6-phosphate isomerase: pgi1, pgi2.
* alpha-D-Glucose 6-phosphate <=> beta-D-Fructose 6-phosphate (R02740, EC 5.3.1.9). Catalysed by glucose-6-phosphate isomerase: pgi1, pgi2.
* Pyruvate <=> Phosphoenolpyruvate. ATP + Pyruvate + H2O <=> AMP + Phosphoenolpyruvate + Orthophosphate (R00199, EC 2.7.9.2). Catalysed by pyruvate, water dikinase: ppsA (NMA510612_0925).
* Ethanol <=> Acetaldehyde. Ethanol + NAD+ <=> Acetaldehyde + NADH + H+ (R00754, EC 1.1.1.1). Catalysed by S-(hydroxymethyl)glutathione dehydrogenase / alcohol dehydrogenase: adhC (NMA510612_1678); alcohol dehydrogenase, propanol-preferring: adhA (NMA510612_0818).
* D-Glucose 1-phosphate <=> alpha-D-Glucose 6-phosphate (R00959, EC 5.4.2.2). Catalysed by phosphomannomutase / phosphoglucomutase: pgm (NMA510612_1122).

Modules complete in this genome:
* Glycolysis, core module involving three-carbon compounds (M00002)
* Pyruvate oxidation, pyruvate => acetyl-CoA (M00307)
